Reactions with no subsystem in Eisenbergiella tayi (part 1 of 2)
Subsystem of 1432052.0 (lanl/friendlyNets), a genome-scale metabolic model of Eisenbergiella tayi. It holds 245 reactions and 271 genes.

reaction | equation | compartment | EC | gene rule | PMID
rxn10298_c0: palmitoyl-lipoteichoic acid synthesis (n=24), linked, glucose substituted | 24 UDP-glucose + Palmitoyllipoteichoic acid (n=24), linked, unsubstituted ⇌ 24 UDP + Palmitoyllipoteichoic acid (n=24), linked, glucose substituted | cytosol | 2.4.1.52 | WP_141710094.1 | -
rxn05250_c0: FACOAL160(ISO) | fa6 + ATP + CoA → AMP + fa6coa + PPi | cytosol | 6.2.1.3 | WP_069152620.1 or WP_006567742.1 or WP_069408511.1 | -
rxn10219_c0: isohexadecanoyl-1-acylglycerol-3-phosphate O-acyltransferase | 1-isohexadecanoyl-sn-glycerol 3-phosphate + fa6coa → CoA + H+ + 1,2-diisohexadecanoyl-sn-glycerol 3-phosphate | cytosol | 2.3.1.51 | WP_069159416.1 | -
rxn10225_c0: isohexadecanoyl-phosphatidate cytidylyltransferase | CTP + 1,2-diisohexadecanoyl-sn-glycerol 3-phosphate → CDP-1,2-diisohexadecanoylglycerol + PPi + H+ | cytosol | 2.7.7.41 | WP_069153219.1 | -
rxn10264_c0: isohexadecanoyl-CDPdiacylglycerol:sn-glycerol-3-phosphate 3-phosphatidyltransferase | Glycerol-3-phosphate + CDP-1,2-diisohexadecanoylglycerol ⇌ Diisohexadecanoylphosphatidylglycerophosphate + CMP | cytosol | 2.7.8.5 | pgsA | -
rxn13783_c0: DNA replication | → DNA replication | cytosol | - | (WP_069153198.1 and dnaA and (BLA28_RS20580 or WP_173898179.1 or BLA28_RS09885) and (WP_069408344.1 or WP_009256225.1) and scpB and WP_009255040.1 and BLA28_RS05255 and (WP_270561364.1 or WP_270561365.1 or WP_270561361.1 or WP_270560526.1 or WP_270561372.1 or WP_270561374.1) and WP_069410968.1 and holA and gyrA and BLA28_RS17580 and dnaN and (WP_069410555.1 or WP_069408600.1) and BLA28_RS08410 and WP_069432576.1) or WP_069409872.1 or WP_069153232.1 or WP_069409347.1 | -
bio1: biomass | 0.00719528 Mn2+ + 0.0251172 Phosphatidylglycerol dioctadecanoyl + 0.0251172 phosphatidylethanolamine dioctadecanoyl + 0.00719528 Heme + 0.0251172 Stearoylcardiolipin (B. subtilis) + 0.00309563 Stearoyllipoteichoic acid (n=24), linked, N-acetyl-D-glucosamine + 0.00309563 tcam + 0.00719528 Ca2+ + 0.00309563 Stearoyllipoteichoic acid (n=24), linked, D-alanine substituted + 0.00719528 Cl- + 0.00719528 2-Demethylmenaquinone 8 + 0.0116907 dGTP + 0.00719528 S-Adenosyl-L-methionine + 0.409331 Glycine + 0.176189 L-Phenylalanine + RNA transcription + Protein biosynthesis + 0.00719528 Siroheme + 0.161028 L-Proline + 0.00719528 Calomide + 0.00719528 Tetrahydrofolate + 0.00719528 FAD + 0.0544956 L-Tryptophan + 0.0151845 TTP + 0.0424026 GTP + 0.00309563 glycerol teichoic acid (n=45), linked, unsubstituted + 0.11104 L-Tyrosine + 0.186842 L-Threonine + 0.00309563 Stearoyllipoteichoic acid (n=24), linked, unsubstituted + 0.267561 L-Alanine + 0.00719528 Sulfate + 0.0261242 CTP + 0.00309563 Stearoyllipoteichoic acid (n=24), linked, glucose substituted + 0.261005 L-Glutamine + 41.2914 ATP + 0.00719528 NADP + 0.056954 L-Cysteine + 0.00719528 Fe2+ + 0.00719528 BIOT + 0.193398 L-Arginine + 0.00719528 Putrescine + 0.34746 L-Leucine + 0.00719528 UDP-N-acetylglucosamine + 0.00719528 CoA + 0.00719528 ACP + 0.00719528 Spermidine + 0.148326 L-Aspartate + 0.00719528 TPP + 0.00309563 glycerol teichoic acid (n=45), linked, D-ala substituted + 0.00719528 Mg + 0.00309563 Bactoprenyl diphosphate + 0.00719528 NAD + DNA replication + 0.261005 L-Glutamate + 0.00309563 Peptidoglycan polymer (n subunits) + 0.0151845 dATP + 0.00719528 FMN + 0.00719528 K+ + 0.216753 L-Serine + 0.00719528 GSH + 0.00719528 Zn2+ + 0.00719528 Menaquinone 8 + 0.307716 L-Valine + 0.148326 L-Asparagine + 41.257 H+ + 0.0819482 L-Histidine + 0.113498 L-Methionine + 0.0116907 dCTP + 0.00719528 Riboflavin + 0.270429 L-Isoleucine + 0.0282247 UTP + 0.00719528 5-Methyltetrahydrofolate + 0.00719528 fe3 + 0.323695 L-Lysine + 0.00719528 10-Formyltetrahydrofolate + 0.00309563 glycerol teichoic acid (n=45), linked, glucose substituted + 0.00719528 Ubiquinone-8 + 0.00719528 Co2+ + 0.00719528 Cu2+ + 0.00719528 Pyridoxal phosphate → 0.00719528 apo-ACP + Biomass + 0.00719528 Cobinamide + 41.2498 Phosphate + 0.00719528 Dimethylbenzimidazole + 41.257 ADP + 0.0123825 Peptidoglycan polymer (n-1 subunits) + 45.354 H2O + 0.184897 PPi | cytosol | - | - | -
rxn10195_c0: Teichoic acid (glucose substituted) export | Prenol-45n teichoic acid-glucose substituted + Peptidoglycan polymer (n-1 subunits) ⇌ glycerol teichoic acid (n=45), linked, glucose substituted + H+ + Undecaprenylphosphate | cytosol | 3.6.3.40 | BLA28_RS03065 and BLA28_RS03070 | -
rxn10194_c0: Teichoic acid (unsubstituted) export | Prenol-45n teichoic acid + Peptidoglycan polymer (n-1 subunits) ⇌ glycerol teichoic acid (n=45), linked, unsubstituted + H+ + Undecaprenylphosphate | cytosol | 3.6.3.40 | BLA28_RS03065 and BLA28_RS03070 | -
rxn10196_c0: Teichoic acid (D-alanine substituted) export | Prenol-45n teichoic acid-alanine substituted + Peptidoglycan polymer (n-1 subunits) ⇌ glycerol teichoic acid (n=45), linked, D-ala substituted + H+ + Undecaprenylphosphate | cytosol | 3.6.3.40 | BLA28_RS03065 and BLA28_RS03070 | -
rxn10199_c0: Peptidoglycan subunit synthesis | Undecaprenyl-diphospho-N-acetylmuramoyl--N-acetylglucosamine-L-ala-D-glu-meso-2-6-diaminopimeloyl-D-ala-D-ala + Peptidoglycan polymer (n-1 subunits) ⇌ Bactoprenyl diphosphate + Peptidoglycan polymer (n subunits) | cytosol | - | BLA28_RS09945 or WP_069411257.1 | -
rxn12637_c0: aminopeptidase | gly-asp-L + H2O ⇌ Glycine + L-Aspartate | cytosol | 3.4.13.18 | WP_069411023.1 or WP_069410336.1 or WP_009256118.1 or WP_069150939.1 or WP_069411153.1 or WP_069422730.1 or WP_081332517.1 or WP_069408492.1 | -
rxn12846_c0: Gly-Phe aminopeptidase | Gly-Phe + H2O ⇌ L-Phenylalanine + Glycine | cytosol | 3.4.11.2 | WP_069411023.1 or WP_069410336.1 or WP_009256118.1 or WP_069150939.1 or WP_069411153.1 or WP_069422730.1 or WP_081332517.1 or WP_069408492.1 | -
rxn12641_c0: aminopeptidase | H2O + L-alanylglycine ⇌ L-Alanine + Glycine | cytosol | 3.4.13.18 | WP_069411023.1 or WP_069410336.1 or WP_009256118.1 or WP_069150939.1 or WP_069411153.1 or WP_069422730.1 or WP_081332517.1 or WP_069408492.1 | -
rxn12847_c0: Gly-Try aminopeptidase | Gly-Tyr + H2O ⇌ L-Tyrosine + Glycine | cytosol | 3.4.11.2 | WP_069411023.1 or WP_069410336.1 or WP_009256118.1 or WP_069150939.1 or WP_069411153.1 or WP_069422730.1 or WP_081332517.1 or WP_069408492.1 | -
rxn12646_c0: aminopeptidase | Gly-Gln + H2O ⇌ Glycine + L-Glutamine | cytosol | 3.4.13.18 | WP_069411023.1 or WP_069410336.1 or WP_009256118.1 or WP_069150939.1 or WP_069411153.1 or WP_069422730.1 or WP_081332517.1 or WP_069408492.1 | -
rxn12844_c0: Gly-Cys aminopeptidase | Gly-Cys + H2O ⇌ Glycine + L-Cysteine | cytosol | 3.4.11.2 | WP_069411023.1 or WP_069410336.1 or WP_009256118.1 or WP_069150939.1 or WP_069411153.1 or WP_069422730.1 or WP_081332517.1 or WP_069408492.1 | -
rxn12634_c0: methionyl aminopeptidase | gly-glu-L + H2O ⇌ L-Glutamate + Glycine | cytosol | - | WP_069411023.1 or WP_069410336.1 or WP_009256118.1 or WP_069150939.1 or WP_069411153.1 or WP_069422730.1 or WP_081332517.1 or WP_069408492.1 | -
rxn01210_c0: 10-Formyltetrahydrofolate:L-glutamate ligase (ADP-forming) | 10-Formyltetrahydrofolate + ATP + L-Glutamate → 10-Formyl-THF-L-glutamate + ADP + Phosphate + H+ | cytosol | 6.3.2.12, 6.3.2.17 | (WP_069153416.1 or WP_069409830.1) and (WP_069153416.1 or WP_069409830.1) | -
rxn12640_c0: methionyl aminopeptidase | H2O + ala-L-glu-L ⇌ L-Glutamate + L-Alanine | cytosol | - | WP_069411023.1 or WP_069410336.1 or WP_009256118.1 or WP_069150939.1 or WP_069411153.1 or WP_069422730.1 or WP_081332517.1 or WP_069408492.1 | -
rxn12644_c0: methionyl aminopeptidase | H2O + ala-L-Thr-L ⇌ L-Threonine + L-Alanine | cytosol | - | WP_069411023.1 or WP_069410336.1 or WP_009256118.1 or WP_069150939.1 or WP_069411153.1 or WP_069422730.1 or WP_081332517.1 or WP_069408492.1 | -
rxn12639_c0: aminopeptidase | Ala-Gln + H2O ⇌ L-Alanine + L-Glutamine | cytosol | 3.4.13.18 | WP_069411023.1 or WP_069410336.1 or WP_009256118.1 or WP_069150939.1 or WP_069411153.1 or WP_069422730.1 or WP_081332517.1 or WP_069408492.1 | -
rxn12633_c0: aminopeptidase | H2O + ala-L-asp-L ⇌ L-Alanine + L-Aspartate | cytosol | 3.4.13.18 | WP_069411023.1 or WP_069410336.1 or WP_009256118.1 or WP_069150939.1 or WP_069411153.1 or WP_069422730.1 or WP_081332517.1 or WP_069408492.1 | -
rxn12642_c0: aminopeptidase | Ala-His + H2O ⇌ L-Alanine + L-Histidine | cytosol | 3.4.13.18 | WP_069411023.1 or WP_069410336.1 or WP_009256118.1 or WP_069150939.1 or WP_069411153.1 or WP_069422730.1 or WP_081332517.1 or WP_069408492.1 | -
rxn12636_c0: methionyl aminopeptidase | met-L-ala-L + H2O + H+ ⇌ L-Alanine + L-Methionine | cytosol | - | WP_069411023.1 or WP_069410336.1 or WP_009256118.1 or WP_069150939.1 or WP_069411153.1 or WP_069422730.1 or WP_081332517.1 or WP_069408492.1 | -
rxn12635_c0: aminopeptidase | H2O + Gly-Met ⇌ Glycine + L-Methionine | cytosol | 3.4.13.18 | WP_069411023.1 or WP_069410336.1 or WP_009256118.1 or WP_069150939.1 or WP_069411153.1 or WP_069422730.1 or WP_081332517.1 or WP_069408492.1 | -
rxn12845_c0: Gly-Leu aminopeptidase | Gly-Leu + H2O ⇌ Glycine + L-Leucine | cytosol | 3.4.11.2 | WP_069411023.1 or WP_069410336.1 or WP_009256118.1 or WP_069150939.1 or WP_069411153.1 or WP_069422730.1 or WP_081332517.1 or WP_069408492.1 | -
rxn12645_c0: methionyl aminopeptidase | H2O + gly-asn-L ⇌ Glycine + L-Asparagine | cytosol | - | WP_069411023.1 or WP_069410336.1 or WP_009256118.1 or WP_069150939.1 or WP_069411153.1 or WP_069422730.1 or WP_081332517.1 or WP_069408492.1 | -
rxn08807_c0: Lysophospholipase L1 (2-acylglycerophosphoethanolamine, n-C16:1) (periplasm) | 1-Acyl-sn-glycero-3-phosphoethanolamine hexadec-9-enoyl + H2O ⇌ Glycerophosphoethanolamine + hexadecenoate + H+ | cytosol | 3.1.1.5 | WP_069409209.1 or WP_069410862.1 | -
rxn08838_c0: Lysophospholipase L2 (2-acylglycerophosphoethanolamine, n-C12:0) | 2-Acyl-sn-glycero-3-phosphoethanolamine dodecanoyl + H2O ⇌ H+ + Glycerophosphoethanolamine + ddca | cytosol | 3.1.1.5 | WP_069409209.1 or WP_069410862.1 | -
rxn08809_c0: Lysophospholipase L1 (2-acylglycerophosphoethanolamine, n-C18:1) (periplasm) | L-2-Lysophosphatidylethanolamine + H2O ⇌ H+ + Glycerophosphoethanolamine + octadecenoate | cytosol | 3.1.1.5 | WP_069409209.1 or WP_069410862.1 | -
rxn08841_c0: Lysophospholipase L2 (2-acylglycerophosphoethanolamine, n-C16:0) | 2-Acyl-sn-glycero-3-phosphoethanolamine (n-C16:0) + H2O ⇌ Palmitate + H+ + Glycerophosphoethanolamine | cytosol | 3.1.1.5 | WP_069409209.1 or WP_069410862.1 | -
rxn08799_c0: Lysophospholipase L1 (2-acylglycerophosphotidate, n-C16:0) (periplasm) | 1-hexadecanoyl-sn-glycerol 3-phosphate + H2O ⇌ 2 H+ + Glycerol-3-phosphate + Palmitate | cytosol | 3.1.1.5 | WP_069409209.1 or WP_069410862.1 | -
rxn10262_c0: isopentadecanoyl-CDPdiacylglycerol:sn-glycerol-3-phosphate 3-phosphatidyltransferase | Glycerol-3-phosphate + CDP-1,2-diisopentadecanoylglycerol ⇌ Diisopentadecanoylphosphatidylglycerophosphate + CMP | cytosol | 2.7.8.5 | pgsA | -
rxn08817_c0: Lysophospholipase L2 (2-acylglycerophosphotidate, n-C12:0) | 2-dodecanoyl-sn-glycerol 3-phosphate + H2O ⇌ ddca + 2 H+ + Glycerol-3-phosphate | cytosol | 3.1.1.5 | WP_069409209.1 or WP_069410862.1 | -
rxn08796_c0: Lysophospholipase L1 (2-acylglycerophosphotidate, n-C12:0) (periplasm) | 1-dodecanoyl-sn-glycerol 3-phosphate + H2O ⇌ H+ + Glycerol-3-phosphate + ddca | cytosol | 3.1.1.5 | WP_069409209.1 or WP_069410862.1 | -
rxn08823_c0: Lysophospholipase L2 (2-acylglycerophosphotidate, n-C18:1) | 2-octadec-11-enoyl-sn-glycerol 3-phosphate + H2O ⇌ octadecenoate + 2 H+ + Glycerol-3-phosphate | cytosol | 3.1.1.5 | WP_069409209.1 or WP_069410862.1 | -
rxn08802_c0: Lysophospholipase L1 (2-acylglycerophosphotidate, n-C18:1) (periplasm) | 1-octadec-11-enoyl-sn-glycerol 3-phosphate + H2O ⇌ 2 H+ + Glycerol-3-phosphate + octadecenoate | cytosol | 3.1.1.5 | WP_069409209.1 or WP_069410862.1 | -
rxn10263_c0: anteisopentadecanoyl-CDPdiacylglycerol:sn-glycerol-3-phosphate 3-phosphatidyltransferase | CDP-1,2-dianteisopentadecanoylglycerol + Glycerol-3-phosphate ⇌ Dianteisopentadecanoylphosphatidylglycerophosphate + CMP | cytosol | 2.7.8.5 | pgsA | -
rxn09111_c0: Phosphatidylglycerol synthase (n-C16:0) | CDP-1,2-dihexadecanoylglycerol + Glycerol-3-phosphate ⇌ Phosphatidylglycerophosphate dihexadecanoyl + CMP | cytosol | 2.7.8.5 | pgsA | -
rxn09114_c0: Phosphatidylglycerol synthase (n-C18:1) | CDP-1,2-dioctadec-11-enoylglycerol + Glycerol-3-phosphate ⇌ Phosphatidylglycerophosphate dioctadec-11-enoyl + CMP | cytosol | 2.7.8.5 | pgsA | -
rxn08822_c0: Lysophospholipase L2 (2-acylglycerophosphotidate, n-C18:0) | 2-octadecanoyl-sn-glycerol 3-phosphate + H2O ⇌ ocdca + 2 H+ + Glycerol-3-phosphate | cytosol | 3.1.1.5 | WP_069409209.1 or WP_069410862.1 | -
rxn08801_c0: Lysophospholipase L1 (2-acylglycerophosphotidate, n-C18:0) (periplasm) | H2O + 1-octadecanoyl-sn-glycerol 3-phosphate ⇌ H+ + Glycerol-3-phosphate + ocdca | cytosol | 3.1.1.5 | WP_069409209.1 or WP_069410862.1 | -
rxn08821_c0: Lysophospholipase L2 (2-acylglycerophosphotidate, n-C16:1) | 2-hexadec-9-enoyl-sn-glycerol 3-phosphate + H2O ⇌ 2 H+ + Glycerol-3-phosphate + hexadecenoate | cytosol | 3.1.1.5 | WP_069409209.1 or WP_069410862.1 | -
rxn08546_c0: glycerol-3-phosphate acyltransferase (C12:0) | Glycerol-3-phosphate + Dodecanoyl-ACP → ACP + 1-dodecanoyl-sn-glycerol 3-phosphate | cytosol | 2.3.1.15 | acpP or acpP or WP_044971419.1 | -
rxn08017_c0: acyl-[acyl-carrier-protein] synthetase  (n-C16:1) | ATP + ACP + hexadecenoate → Hexadecenoyl-ACP + PPi + AMP + 2 H+ | cytosol | 6.2.1.20 | acpP or acpP or WP_044971419.1 | -
rxn08087_c0: 1-hexadec-7-enoyl-sn-glycerol 3-phosphate O-acyltransferase (n-C16:1) | 1-hexadec-9-enoyl-sn-glycerol 3-phosphate + H+ + Hexadecenoyl-ACP → ACP + 1,2-dihexadec-9-enoyl-sn-glycerol 3-phosphate | cytosol | 2.3.1.51 | WP_069159416.1 | -
rxn08020_c0: laurate-[acyl-carrier-protein] ligase | ATP + ddca + ACP → PPi + AMP + H+ + Dodecanoyl-ACP | cytosol | 6.2.1.20 | acpP or acpP or WP_044971419.1 | -
rxn08083_c0: 1-tetradecanoyl-sn-glycerol 3-phosphate O-acyltransferase (n-C12:0) | Dodecanoyl-ACP + H+ + 1-dodecanoyl-sn-glycerol 3-phosphate → 1,2-didodecanoyl-sn-glycerol 3-phosphate + ACP | cytosol | 2.3.1.51 | WP_069159416.1 | -
rxn08015_c0: acyl-[acyl-carrier-protein] synthetase  (n-C14:1) | ATP + ACP + tetradecenoate → PPi + AMP + 2 H+ + Tetradecenoyl-ACP | cytosol | 6.2.1.20 | acpP or acpP or WP_044971419.1 | -
rxn08085_c0: 1-tetradec-7-enoyl-sn-glycerol 3-phosphate O-acyltransferase (n-C14:1) | Tetradecenoyl-ACP + H+ + 1-tetradec-7-enoyl-sn-glycerol 3-phosphate → ACP + 1,2-ditetradec-7-enoyl-sn-glycerol 3-phosphate | cytosol | 2.3.1.51 | WP_069159416.1 | -
rxn08308_c0: CDP-diacylglycerol synthetase (n-C14:1) | 1,2-ditetradec-7-enoyl-sn-glycerol 3-phosphate + CTP → CDP-1,2-ditetradec-7-enoylglycerol + PPi + H+ | cytosol | 2.7.7.41 | WP_069153219.1 | -
rxn09110_c0: Phosphatidylglycerol synthase (n-C14:1) | Glycerol-3-phosphate + CDP-1,2-ditetradec-7-enoylglycerol ⇌ Phosphatidylglycerophosphate ditetradec-7-enoyl + CMP | cytosol | 2.7.8.5 | pgsA | -
rxn08548_c0: glycerol-3-phosphate acyltransferase (C14:1) | 2 H+ + Glycerol-3-phosphate + Tetradecenoyl-ACP → ACP + 1-tetradec-7-enoyl-sn-glycerol 3-phosphate | cytosol | 2.3.1.15 | acpP or acpP or WP_044971419.1 | -
rxn08798_c0: Lysophospholipase L1 (2-acylglycerophosphotidate, n-C14:1) (periplasm) | 1-tetradec-7-enoyl-sn-glycerol 3-phosphate + H2O → tetradecenoate + 2 H+ + Glycerol-3-phosphate | cytosol | 3.1.1.5 | WP_069409209.1 or WP_069410862.1 | -
rxn09113_c0: Phosphatidylglycerol synthase (n-C18:0) | Glycerol-3-phosphate + CDP-1,2-dioctadecanoylglycerol ⇌ Phosphatidylglycerophosphate dioctadecanoyl + CMP | cytosol | 2.7.8.5 | pgsA | -
rxn09106_c0: phosphatidylglycerol phosphate phosphatase (n-C18:0) | H2O + Phosphatidylglycerophosphate dioctadecanoyl → Phosphate + H+ + Phosphatidylglycerol dioctadecanoyl | cytosol | 3.1.3.27 | - | -
rxn10336_c0: stearoyl-cardiolipin synthase | 2 Phosphatidylglycerol dioctadecanoyl → Glycerol + Stearoylcardiolipin (B. subtilis) | cytosol | - | - | -
rxn08820_c0: Lysophospholipase L2 (2-acylglycerophosphotidate, n-C16:0) | 2-hexadecanoyl-sn-glycerol 3-phosphate + H2O ⇌ 2 H+ + Glycerol-3-phosphate + Palmitate | cytosol | 3.1.1.5 | WP_069409209.1 or WP_069410862.1 | -
rxn08818_c0: Lysophospholipase L2 (2-acylglycerophosphotidate, n-C14:0) | 2-tetradecanoyl-sn-glycerol 3-phosphate + H2O ⇌ 2 H+ + Glycerol-3-phosphate + Myristic acid | cytosol | 3.1.1.5 | WP_069409209.1 or WP_069410862.1 | -
rxn08668_c0: Glycerophosphodiester phosphodiesterase (Glycerophosphoserine) | Glycerophosphoserine + H2O ⇌ L-Serine + H+ + Glycerol-3-phosphate | cytosol | 3.1.4.46 | BLA28_RS08295 or WP_044963689.1 or WP_069410195.1 | -
rxn09210_c0: Phosphatidylserine syntase (n-C18:0) | L-Serine + CDP-1,2-dioctadecanoylglycerol → CMP + 2 H+ + phosphatidylserine dioctadecanoyl | cytosol | 2.7.8.8 | - | -
rxn09202_c0: Phosphatidylserine decarboxylase (n-C18:0) | phosphatidylserine dioctadecanoyl + 2 H+ → CO2 + phosphatidylethanolamine dioctadecanoyl | cytosol | 4.1.1.65 | - | -
rxn10260_c0: anteisoheptadecanoyl-CDPdiacylglycerol:sn-glycerol-3-phosphate 3-phosphatidyltransferase | Glycerol-3-phosphate + CDP-1,2-dianteisoheptadecanoylglycerol ⇌ Dianteisoheptadecanoylphosphatidylglycerophosphate + CMP | cytosol | 2.7.8.5 | pgsA | -
rxn09109_c0: Phosphatidylglycerol synthase (n-C14:0) | CDP-1,2-ditetradecanoylglycerol + Glycerol-3-phosphate ⇌ Phosphatidylglycerophosphate ditetradecanoyl + CMP | cytosol | 2.7.8.5 | pgsA | -
rxn10259_c0: isoheptadecanoyl-CDPdiacylglycerol:sn-glycerol-3-phosphate 3-phosphatidyltransferase | CDP-1,2-diisoheptadecanoylglycerol + Glycerol-3-phosphate ⇌ Diisoheptadecanoylphosphatidylglycerophosphate + CMP | cytosol | 2.7.8.5 | pgsA | -
rxn08549_c0: glycerol-3-phosphate acyltransferase (C16:0) | 2 H+ + Glycerol-3-phosphate + Palmitoyl-ACP → ACP + 1-hexadecanoyl-sn-glycerol 3-phosphate | cytosol | 2.3.1.15 | acpP or acpP or WP_044971419.1 | -
rxn08086_c0: 1-hexadecanoyl-sn-glycerol 3-phosphate O-acyltransferase (n-C16:0) | Palmitoyl-ACP + H+ + 1-hexadecanoyl-sn-glycerol 3-phosphate → 1,2-dihexadecanoyl-sn-glycerol 3-phosphate + ACP | cytosol | 2.3.1.51 | WP_069159416.1 | -
rxn08309_c0: CDP-diacylglycerol synthetase (n-C16:0) | CTP + 1,2-dihexadecanoyl-sn-glycerol 3-phosphate → PPi + H+ + CDP-1,2-dihexadecanoylglycerol | cytosol | 2.7.7.41 | WP_069153219.1 | -
rxn10211_c0: palmitoyl-1-acylglycerol-3-phosphate O-acyltransferase | Palmitoyl-CoA + 1-hexadecanoyl-sn-glycerol 3-phosphate → CoA + 1,2-dihexadecanoyl-sn-glycerol 3-phosphate | cytosol | 2.3.1.51 | WP_069159416.1 | -
rxn08800_c0: Lysophospholipase L1 (2-acylglycerophosphotidate, n-C16:1) (periplasm) | H2O + 1-hexadec-9-enoyl-sn-glycerol 3-phosphate ⇌ 2 H+ + Glycerol-3-phosphate + hexadecenoate | cytosol | 3.1.1.5 | WP_069409209.1 or WP_069410862.1 | -
rxn10261_c0: isotetradecanoyl-CDPdiacylglycerol:sn-glycerol-3-phosphate 3-phosphatidyltransferase | Glycerol-3-phosphate + CDP-1,2-diisotetradecanoylglycerol ⇌ Diisotetradecanoylphosphatidylglycerophosphate + CMP | cytosol | 2.7.8.5 | pgsA | -
rxn08797_c0: Lysophospholipase L1 (2-acylglycerophosphotidate, n-C14:0) (periplasm) | H2O + 1-tetradecanoyl-sn-glycerol 3-phosphate ⇌ H+ + Glycerol-3-phosphate + Myristic acid | cytosol | 3.1.1.5 | WP_069409209.1 or WP_069410862.1 | -
rxn09108_c0: Phosphatidylglycerol synthase (n-C12:0) | Glycerol-3-phosphate + CDP-1,2-didodecanoylglycerol ⇌ Phosphatidylglycerophosphate didodecanoyl + CMP | cytosol | 2.7.8.5 | pgsA | -
rxn09112_c0: Phosphatidylglycerol synthase (n-C16:1) | Glycerol-3-phosphate + CDP-1,2-dihexadec-9-enoylglycerol ⇌ Phosphatidylglycerophosphate dihexadec-9-enoyl + CMP | cytosol | 2.7.8.5 | pgsA | -
rxn08839_c0: Lysophospholipase L2 (2-acylglycerophosphoethanolamine, n-C14:0) | 2-Acyl-sn-glycero-3-phosphoethanolamine tetradecanoyl + H2O ⇌ Myristic acid + H+ + Glycerophosphoethanolamine | cytosol | 3.1.1.5 | WP_069409209.1 or WP_069410862.1 | -
rxn08844_c0: Lysophospholipase L2 (2-acylglycerophosphoethanolamine, n-C18:1) | 2-Acyl-sn-glycero-3-phosphoethanolamine octadec-11-enoyl + H2O ⇌ H+ + Glycerophosphoethanolamine + octadecenoate | cytosol | 3.1.1.5 | WP_069409209.1 or WP_069410862.1 | -
rxn08843_c0: Lysophospholipase L2 (2-acylglycerophosphoethanolamine, n-C18:0) | 2-Acyl-sn-glycero-3-phosphoethanolamine (n-C18:0) + H2O ⇌ H+ + Glycerophosphoethanolamine + ocdca | cytosol | 3.1.1.5 | WP_069409209.1 or WP_069410862.1 | -
rxn08804_c0: Lysophospholipase L1 (2-acylglycerophosphoethanolamine, n-C14:0) (periplasm) | 1-Acyl-sn-glycero-3-phosphoethanolamine tetradecanoyl + H2O ⇌ H+ + Glycerophosphoethanolamine + Myristic acid | cytosol | 3.1.1.5 | WP_069409209.1 or WP_069410862.1 | -
rxn08803_c0: Lysophospholipase L1 (2-acylglycerophosphoethanolamine, n-C12:0) (periplasm) | 1-Acyl-sn-glycero-3-phosphoethanolamine dodecanoyl + H2O ⇌ H+ + Glycerophosphoethanolamine + ddca | cytosol | 3.1.1.5 | WP_069409209.1 or WP_069410862.1 | -
rxn08806_c0: Lysophospholipase L1 (2-acylglycerophosphoethanolamine, n-C16:0) (periplasm) | 1-Acyl-sn-glycero-3-phosphoethanolamine hexadecanoyl + H2O ⇌ H+ + Palmitate + Glycerophosphoethanolamine | cytosol | 3.1.1.5 | WP_069409209.1 or WP_069410862.1 | -
rxn08813_c0: Lysophospholipase L1 (2-acylglycerophosphoglycerol, n-C16:0) (periplasm) | 1-Acyl-sn-glycero-3-phosphoglycerol hexadecanoyl + H2O ⇌ H+ + Palmitate + Glycerophosphoglycerol | cytosol | 3.1.1.5 | WP_069409209.1 or WP_069410862.1 | -
rxn08848_c0: Lysophospholipase L2 (2-acylglycerophosphoglycerol, n-C16:0) | 2-Acyl-sn-glycero-3-phosphoglycerol hexadecanoyl + H2O ⇌ H+ + Palmitate + Glycerophosphoglycerol | cytosol | 3.1.1.5 | WP_069409209.1 or WP_069410862.1 | -
rxn08669_c0: Glycerophosphodiester phosphodiesterase (Glycerophosphoglycerol) | Glycerophosphoglycerol + H2O → Glycerol + H+ + Glycerol-3-phosphate | cytosol | 3.1.4.46 | BLA28_RS08295 or WP_044963689.1 or WP_069410195.1 | -
rxn08814_c0: Lysophospholipase L1 (2-acylglycerophosphoglycerol, n-C16:1) (periplasm) | 1-Acyl-sn-glycero-3-phosphoglycerol hexadec-9-enoyl + H2O ⇌ H+ + Glycerophosphoglycerol + hexadecenoate | cytosol | 3.1.1.5 | WP_069409209.1 or WP_069410862.1 | -
rxn08845_c0: Lysophospholipase L2 (2-acylglycerophosphoglycerol, n-C12:0) | 2-Acyl-sn-glycero-3-phosphoglycerol dodecanoyl + H2O ⇌ H+ + ddca + Glycerophosphoglycerol | cytosol | 3.1.1.5 | WP_069409209.1 or WP_069410862.1 | -
rxn08810_c0: Lysophospholipase L1 (2-acylglycerophosphoglycerol, n-C12:0) (periplasm) | 1-Acyl-sn-glycero-3-phosphoglycerol dodecanoyl + H2O ⇌ H+ + ddca + Glycerophosphoglycerol | cytosol | 3.1.1.5 | WP_069409209.1 or WP_069410862.1 | -
rxn08815_c0: Lysophospholipase L1 (2-acylglycerophosphoglycerol, n-C18:0) (periplasm) | 1-Acyl-sn-glycero-3-phosphoglycerol octadecanoyl + H2O ⇌ H+ + ocdca + Glycerophosphoglycerol | cytosol | 3.1.1.5 | WP_069409209.1 or WP_069410862.1 | -
rxn08850_c0: Lysophospholipase L2 (2-acylglycerophosphoglycerol, n-C18:0) | 2-Acyl-sn-glycero-3-phosphoglycerol octadecanoyl + H2O ⇌ H+ + ocdca + Glycerophosphoglycerol | cytosol | 3.1.1.5 | WP_069409209.1 or WP_069410862.1 | -
rxn08812_c0: Lysophospholipase L1 (2-acylglycerophosphoglycerol, n-C14:1) (periplasm) | 1-Acyl-sn-glycero-3-phosphoglycerol tetradec-7-enoyl + H2O ⇌ H+ + Glycerophosphoglycerol + tetradecenoate | cytosol | 3.1.1.5 | WP_069409209.1 or WP_069410862.1 | -
rxn08846_c0: Lysophospholipase L2 (2-acylglycerophosphoglycerol, n-C14:0) | 2-Acyl-sn-glycero-3-phosphoglycerol tetradecanoyl + H2O ⇌ H+ + Glycerophosphoglycerol + Myristic acid | cytosol | 3.1.1.5 | WP_069409209.1 or WP_069410862.1 | -
rxn08851_c0: Lysophospholipase L2 (2-acylglycerophosphoglycerol, n-C18:1) | 2-Acyl-sn-glycero-3-phosphoglycerol octadec-11-enoyl + H2O ⇌ H+ + Glycerophosphoglycerol + octadecenoate | cytosol | 3.1.1.5 | WP_069409209.1 or WP_069410862.1 | -
rxn08811_c0: Lysophospholipase L1 (2-acylglycerophosphoglycerol, n-C14:0) (periplasm) | 1-Acyl-sn-glycero-3-phosphoglycerol tetradecanoyl + H2O ⇌ H+ + Glycerophosphoglycerol + Myristic acid | cytosol | 3.1.1.5 | WP_069409209.1 or WP_069410862.1 | -
rxn08816_c0: Lysophospholipase L1 (2-acylglycerophosphoglycerol, n-C18:1) (periplasm) | 1-Acyl-sn-glycero-3-phosphoglycerol octadec-11-enoyl + H2O ⇌ H+ + Glycerophosphoglycerol + octadecenoate | cytosol | 3.1.1.5 | WP_069409209.1 or WP_069410862.1 | -
rxn08849_c0: Lysophospholipase L2 (2-acylglycerophosphoglycerol, n-C16:1) | 2-Acyl-sn-glycero-3-phosphoglycerol hexadec-9-enoyl + H2O ⇌ H+ + Glycerophosphoglycerol + hexadecenoate | cytosol | 3.1.1.5 | WP_069409209.1 or WP_069410862.1 | -
rxn09450_c0: fatty-acid--CoA ligase (hexadecenoate), peroxisomal | ATP + CoA + hexadecenoate → Hexadecenoyl-CoA + PPi + AMP | cytosol | - | WP_069152620.1 or WP_006567742.1 or WP_069408511.1 | -
rxn08842_c0: Lysophospholipase L2 (2-acylglycerophosphoethanolamine, n-C16:1) | 2-Acyl-sn-glycero-3-phosphoethanolamine hexadec-9-enoyl + H2O ⇌ H+ + Glycerophosphoethanolamine + hexadecenoate | cytosol | 3.1.1.5 | WP_069409209.1 or WP_069410862.1 | -
rxn08805_c0: Lysophospholipase L1 (2-acylglycerophosphoethanolamine, n-C14:1) (periplasm) | 1-Acyl-sn-glycero-3-phosphoethanolamine tetradec-7-enoyl + H2O ⇌ H+ + Glycerophosphoethanolamine + tetradecenoate | cytosol | 3.1.1.5 | WP_069409209.1 or WP_069410862.1 | -
rxn09448_c0: fatty-acid--CoA ligase (octadecenoate) | ATP + CoA + octadecenoate → Octadecenoyl-CoA + PPi + AMP | cytosol | - | WP_069152620.1 or WP_006567742.1 or WP_069408511.1 | -
rxn08306_c0: CDP-diacylglycerol synthetase (n-C12:0) | CTP + 1,2-didodecanoyl-sn-glycerol 3-phosphate → CDP-1,2-didodecanoylglycerol + PPi + H+ | cytosol | 2.7.7.41 | WP_069153219.1 | -
rxn08310_c0: CDP-diacylglycerol synthetase (n-C16:1) | 1,2-dihexadec-9-enoyl-sn-glycerol 3-phosphate + CTP → CDP-1,2-dihexadec-9-enoylglycerol + PPi + H+ | cytosol | 2.7.7.41 | WP_069153219.1 | -
rxn08084_c0: 1-tetradecanoyl-sn-glycerol 3-phosphate O-acyltransferase (n-C14:0) | Myristoyl-ACP + 1-tetradecanoyl-sn-glycerol 3-phosphate + H+ → ACP + 1,2-ditetradecanoyl-sn-glycerol 3-phosphate | cytosol | 2.3.1.51 | WP_069159416.1 or BLA28_RS19835 or BLA28_RS08320 | -
rxn08307_c0: CDP-diacylglycerol synthetase (n-C14:0) | CTP + 1,2-ditetradecanoyl-sn-glycerol 3-phosphate → PPi + H+ + CDP-1,2-ditetradecanoylglycerol | cytosol | 2.7.7.41 | WP_069153219.1 | -
rxn00816_c0: Lactose galactohydrolase | LACT + H2O ⇌ D-Glucose + Galactose | cytosol | 3.2.1.108, 3.2.1.23 | WP_069152180.1 or WP_069410641.1 or WP_069409569.1 or WP_270560944.1 or WP_069152983.1 or WP_069409376.1 or WP_069409572.1 or WP_270560945.1 or WP_069410599.1 or WP_081336466.1 or WP_242879825.1 or WP_069410918.1 or WP_069152287.1 or WP_069151953.1 or WP_069408773.1 or WP_069409455.1 or WP_069409094.1 or WP_069408819.1 or WP_069409107.1 or WP_171905975.1 or WP_270560924.1 or WP_081336620.1 or WP_069409789.1 or WP_069410346.1 or WP_069411107.1 or WP_270559919.1 or WP_069410443.1 or WP_069411281.1 or WP_069411367.1 or WP_069411491.1 or WP_270560241.1 or WP_069411338.1 or WP_159463983.1 or WP_069411373.1 or WP_069152995.1 or WP_069411121.1 or WP_069408421.1 or WP_069409108.1 or WP_081336619.1 or WP_069410709.1 or WP_069410659.1 | -
rxn08934_c0: Maltodextrin glucosidase (maltopentaose) | Maltopentaose + H2O ⇌ Maltotetraose + D-Glucose | cytosol | - | WP_069410783.1 or WP_069410317.1 | -
rxn08935_c0: Maltodextrin glucosidase (maltohexaose) | H2O + Maltohexaose ⇌ D-Glucose + Maltopentaose | cytosol | - | WP_069410783.1 or WP_069410317.1 | -
rxn08933_c0: Maltodextrin glucosidase (maltotetraose) | H2O + Maltotetraose ⇌ D-Glucose + Amylotriose | cytosol | - | WP_069408961.1 or WP_081336669.1 | -
rxn08936_c0: Maltodextrin glucosidase (maltoheptaose) | Maltoheptaose + H2O ⇌ D-Glucose + Maltohexaose | cytosol | - | WP_069408961.1 or WP_081336669.1 | -
rxn08129_c0: Amylomaltase (maltohexaose) | Maltose + Maltohexaose ⇌ D-Glucose + Maltoheptaose | cytosol | 2.4.1.25 | WP_069410040.1 | -
rxn08942_c0: Maltodextrin phosphorylase (maltohexaose) | Phosphate + Maltohexaose ⇌ Glucose-1-phosphate + Maltopentaose | cytosol | - | WP_081336542.1 or BLA28_RS20050 | -
rxn08941_c0: Maltodextrin phosphorylase (maltopentaose) | Phosphate + Maltopentaose ⇌ Glucose-1-phosphate + Maltotetraose | cytosol | - | WP_081336542.1 or BLA28_RS20050 | -
rxn05740_c0: 1,4-alpha-glucan-branching enzyme | Phosphate + Glycogen ⇌ Glucose-1-phosphate + glycogen(n-1) | cytosol | - | WP_081336542.1 or BLA28_RS20050 | -
rxn08615_c0: glycogen synthase (ADPGlc) | glycogen(n-1) + ADPglucose ⇌ Glycogen + ADP | cytosol | 2.4.1.21 | glgA | -
rxn11944_c0: Methyltransferase | Tetrahydropteroyltri-L-glutamate + S-Adenosyl-L-methionine → 5-Methyltetrahydropteroyltri-L-glutamate + S-Adenosyl-homocysteine + H+ | cytosol | 2.1.1.- | WP_009004413.1 | -
rxn05401_c0: 13-methyl-3-oxo-tetra-decanoyl-ACP:NADP+ oxidoreductase | 13-methyl-3-oxo-tetra-decanoyl-ACP + NADPH + H+ ⇌ 13-methyl-3-hydroxy-tetra-decanoyl-ACP + NADP | cytosol | 1.1.1.0 | WP_069411333.1 or WP_069153647.1 or WP_050018788.1 or WP_069154617.1 | -